Brevundimonas-naejangsanensis (paromita98/RECONSTRUCTION-OF-GENOME-SCALE-METABOLIC-MODEL): ubiquinol-6 biosynthesis from 4-hydroxybenzoate (eukaryotic)
Organism: Brevundimonas naejangsanensis
13 reactions and 2 genes.

1. S-adenosyl-L-methionine:3-hexaprenyl-4,5-dihydroxylate O-methyltransferase, EC 2.1.1.114
   S-Adenosyl-L-methionine + 3-Hexaprenyl-4,5-dihydroxybenzoate <=> H+ + S-Adenosyl-homocysteine + 3-Hexaprenyl-4-hydroxy-5-methoxybenzoate  (cytosol)
   KEGG R04711; MetaNetX MNXR94862

2. S-adenosyl-L-methionine:2-nonaprenyl-3-methyl-5-hydroxy-6-methoxy-1,4-benzoquinone 3-O-methyltransferase, EC 2.1.1.64
   S-Adenosyl-L-methionine + 3-Demethylubiquinone-9 <=> S-Adenosyl-homocysteine + Ubiquinone-9  (cytosol)
   Genes: NZ_CP032707_1_1371001_1370282
   KEGG R07235; MetaNetX MNXR110921

3. 5-demethylubiquinone-8 methyltransferase, EC 2.1.1.64
   S-Adenosyl-L-methionine + 2-Octaprenyl-3-methyl-5-hydroxy-6-methoxy-1,4-benzoquinol <=> H+ + S-Adenosyl-homocysteine + Ubiquinol-8  (cytosol)
   Genes: NZ_CP032707_1_1371001_1370282
   MetaNetX MNXR97527

4. 3-demethylubiquinone-9 3-o-methyltransferase, EC 2.1.1.64
   S-Adenosyl-L-methionine + 2-Octaprenyl-3-methyl-5-hydroxy-6-methoxy-1,4-benzoquinone <=> H+ + S-Adenosyl-homocysteine + Ubiquinone-8  (cytosol)
   Genes: NZ_CP032707_1_1371001_1370282
   KEGG R05614; MetaNetX MNXR109714

5. S-adenosyl-L-methionine:2-hexaprenyl-3-methyl-5-hydroxy-6-methoxy-1,4-benzoquinone 3-O-methyltransferase, EC 2.1.1.114
   S-Adenosyl-L-methionine + 2-Hexaprenyl-3-methyl-5-hydroxy-6-methoxy-1,4-benzoquinone <=> S-Adenosyl-homocysteine + Ubiquinone-6  (cytosol)
   KEGG R02175; MetaNetX MNXR107349

6. S-adenosyl-L-methionine:3-Polyprenyl-4,5-dihydroxylate5-O-methyltransferase, EC 2.1.1.114
   S-Adenosyl-L-methionine + 3-Polyprenyl-4,5-dihydroxybenzoate <=> H+ + S-Adenosyl-homocysteine + 3-Polyprenyl-4-hydroxy-5-methoxybenzoate  (cytosol)

7. R08781, EC 2.1.1.64
   S-Adenosyl-L-methionine + 2-Polyprenyl-3-methyl-5-hydroxy-6-methoxy-1,4-benzoquinone <=> H+ + S-Adenosyl-homocysteine + Q  (cytosol)
   Genes: NZ_CP032707_1_1371001_1370282

8. rxn03391, EC 2.1.1.201
   S-Adenosyl-L-methionine + 2-Hexaprenyl-6-methoxy-1,4-benzoquinone => H+ + S-Adenosyl-homocysteine + 2-Hexaprenyl-3-methyl-6-methoxy-1,4-benzoquinone  (cytosol)
   Genes: NZ_CP032707_1_789288_788560
   KEGG R04983; MetaNetX MNXR109269

9. rxn03397_c0, EC 2.1.1.201
   S-Adenosyl-L-methionine + 2-Octaprenyl-6-methoxy-1,4-benzoquinone => H+ + S-Adenosyl-homocysteine + 2-Octaprenyl-3-methyl-6-methoxy-1,4-benzoquinone  (cytosol)
   Genes: NZ_CP032707_1_789288_788560
   KEGG R04990; MetaNetX MNXR105158

10. rxn03894, EC 2.5.1.39
   4-Hydroxybenzoate + all-trans-Hexaprenyl diphosphate => PPi + H+ + 3-Hexaprenyl-4-hydroxybenzoate  (cytosol)
   KEGG R05616; MetaNetX MNXR100569

11. solanesyl-diphosphate:4-hydroxybenzoate nonaprenyltransferase, EC 2.5.1.39
   4-Hydroxybenzoate + Solanesyl diphosphate => PPi + H+ + Nonaprenyl-4-hydroxybenzoate  (cytosol)
   KEGG R07273; MetaNetX MNXR110956

12. 2-Octaprenyl-6-methoxy-benzoquinol methylase, EC 2.1.1.201
   S-Adenosyl-L-methionine + 2-Octaprenyl-6-methoxy-1,4-benzoquinol => H+ + S-Adenosyl-homocysteine + 2-Octaprenyl3-methyl-6-methoxy- 1,4-benzoquinol  (cytosol)
   Genes: NZ_CP032707_1_789288_788560

13. R08774, EC 2.1.1.201
   S-Adenosyl-L-methionine + 2-Polyprenyl-6-methoxy-1,4-benzoquinone => H+ + S-Adenosyl-homocysteine + 2-Polyprenyl-3-methyl-6-methoxy-1,4-benzoquinone  (cytosol)
   Genes: NZ_CP032707_1_789288_788560

Genes: NZ_CP032707_1_789288_788560, NZ_CP032707_1_1371001_1370282